# Cardiolipin Biosynthesis CL(22:5(7Z,10Z,13Z,16Z,19Z)/22:5(4Z,7Z,10Z,13Z,16Z)/18:2(9Z,12Z)/22:6(4Z,7Z,10Z,13Z,16Z,19Z)) (SMP0254328)

Organism: Homo sapiens
Category: Metabolite Pathway / Metabolic

## Summary
Cardiolipin (CL) is an important component of the inner mitochondrial membrane where it constitutes about 20% of the total lipid composition. It is essential for the optimal function of numerous enzymes that are involved in mitochondrial energy metabolism (Wikipedia). Cardiolipin biosynthesis occurs mainly in the mitochondria, but there also exists an alternative synthesis route for CDP-diacylglycerol that takes place in the endoplasmic reticulum. This second route may supplement this pathway. All membrane-localized enzymes are coloured dark green in the image. First, dihydroxyacetone phosphate (or glycerone phosphate) from glycolysis is used by the cytosolic enzyme glycerol-3-phosphate dehydrogenase [NAD(+)] to synthesize sn-glycerol 3-phosphate. Second, the mitochondrial outer membrane enzyme glycerol-3-phosphate acyltransferase esterifies an acyl-group to the sn-1 position of sn-glycerol 3-phosphate to form 1-acyl-sn-glycerol 3-phosphate (lysophosphatidic acid or LPA). Third, the enzyme 1-acyl-sn-glycerol-3-phosphate acyltransferase converts LPA into phosphatidic acid (PA or 1,2-diacyl-sn-glycerol 3-phosphate) by esterifying an acyl-group to the sn-2 position of the glycerol backbone. PA is then transferred to the inner mitochondrial membrane to continue cardiolipin synthesis. Fourth, magnesium-dependent phosphatidate cytidylyltransferase catalyzes the conversion of PA into CDP-diacylglycerol. Fifth, CDP-diacylglycerol--glycerol-3-phosphate 3-phosphatidyltransferase synthesizes phosphatidylglycerophosphate (PGP). Sixth, phosphatidylglycerophosphatase and protein-tyrosine phosphatase dephosphorylates PGP to form phosphatidylglycerol (PG). Last, cardiolipin synthase catalyzes the synthesis of cardiolipin by transferring a phosphatidyl group from a second CDP-diacylglycerol to PG. It requires a divalent metal cation cofactor.

## References
PMID 16678169, PMID 21173190, PMID 22409430, PMID 16460752, PMID 24549054, PMID 7772607, PMID 14702039, PMID 17974005